AGORA2 Bifidobacterium longum subsp longum CMCC P0001: Vitamin B12 metabolism
Organism: Bifidobacterium longum subsp longum CMCC P0001
16 reactions and 1 gene.

- ATP + Cobinamide + H+ <-> Adenosyl cobinamide + triphosphate(5-) in the cytosol. Cobinamide adenyltransferase (EC 2.5.1.17), no gene assigned.
- Adenosyl cobinamide + ATP -> Adenosyl cobinamide phosphate + ADP + H+ in the cytosol. Adenosyl cobinamide kinase (EC 2.7.1.156), encoded by F778_RS0100885.
- Adenosyl cobinamide phosphate + GTP + H+ -> Adenosine-GDP-cobinamide + Diphosphate in the cytosol. Adenosyl cobinamide phosphate guanyltransferase (EC 2.7.1.156), no gene assigned.
- Adenosine-GDP-cobinamide + N1-(alpha-D-ribosyl)-5,6-dimethylbenzimidazole -> Adenosylcobalamin + GMP + H+ in the cytosol. Adenosylcobalamin 5-phosphate synthase (EC 3.1.3.73), no gene assigned.
- ATP + Cob(I)alamin + H+ <-> Adenosylcobalamin + triphosphate(5-) in the cytosol. cob(I)alamin adenosyltransferase (EC 2.5.1.17), no gene assigned.
- Adenosyl cobinamide + GTP -> Adenosyl cobinamide phosphate + GDP + H+ in the cytosol. Adenosyl cobinamide kinase (GTP) (EC 2.7.1.156), encoded by F778_RS0100885.
- S-Adenosyl-L-methionine + cobalt-precorrin 4 -> S-Adenosyl-L-homocysteine + cobalt-precorrin 5 + H+ in the cytosol. precorrin-4 C11-methyltransferase (EC 2.1.1.133), no gene assigned.
- S-Adenosyl-L-methionine + cobalt-precorrin 5 + H2O -> Acetaldehyde + S-Adenosyl-L-homocysteine + cobalt-precorrin 6 + H+ in the cytosol. precorrin-5 C1-methyltransferase (EC 2.1.1.-), no gene assigned.
- 2 S-Adenosyl-L-methionine + Coproporphyrinogen III -> 2 CO2 + 2 5-Deoxyadenosine + 2 L-methionine + Protoporphyrinogen IX in the cytosol. Oxygen Independent coproporphyrinogen-III oxidase (EC 1.3.99.22), no gene assigned.
- 3 Fumarate + Protoporphyrinogen IX -> Protoporphyrin + 3 Succinate in the cytosol. protoporphyrinogen oxidase (anaerobic) (EC 1.3.3.4), no gene assigned.
- 2 Cob(II)yrinate a,c diamide + NADH -> 2 Cob(I)yrinate a,c diamide + H+ + NAD+ in the cytosol. cob(II)yrinic acid a,c-diamide reductase (EC 1.16.8.1), no gene assigned.
- ATP + L-threonine -> ADP + H+ + L-Threonine O-3-phosphate in the cytosol. L threonine kinase (EC 2.7.1.177), no gene assigned.
- N1-(5-Phospho-alpha-D-ribosyl)-5,6-dimethylbenzimidazole + H2O -> phosphate + N1-(alpha-D-ribosyl)-5,6-dimethylbenzimidazole in the cytosol. alpha-ribazole 5-phosphate phosphatase (EC 3.1.3.-), no gene assigned.
- 2 S-Adenosyl-L-methionine + Uroporphyrinogen III -> 2 S-Adenosyl-L-homocysteine + dihydrosirohydrochlorin + H+ in the cytosol. uroporphyrinogen methyltransferase (EC 2.1.1.107), no gene assigned.
- dihydrosirohydrochlorin + NAD+ -> H+ + NADH + sirohydrochlorin in the cytosol. sirohydrochlorin dehydrogenase (NAD) (EC 1.3.1.76, 2.1.1.107), no gene assigned.
- Fe2+ + sirohydrochlorin -> 3 H+ + Siroheme in the cytosol. sirohydrochlorin ferrochelatase (EC 2.1.1.107, 1.3.1.76, 4.99.1.4), no gene assigned.